One subsystem of Recon3_3 (opencobra/COBRA.papers), a genome-scale metabolic model of Homo sapiens: 2583 reactions and 273 genes (part 3 of 20).
The model file names no subsystems; reactions are grouped by the subsystem or pathway that their identifiers have in BiGG, VMH, KEGG or MetaCyc, so a group may be only a fragment of its pathway.

- H2O [cytosol] + ATP [cytosol] + Folate [cytosol] -> H+ [cytosol] + ADP [cytosol] + Orthophosphate [cytosol] + Folate [extracellular space]. Folate Transport by ABCa11, encoded by ABCC11 or ABCC1 or ABCC2 or ABCB4 or ABCC4 or ABCC5 or ABCG2.
- 2-Oxoglutarate [cytosol] + Sodium [extracellular space] + Folate [extracellular space] <-> Sodium [cytosol] + 2-Oxoglutarate [extracellular space] + Folate [cytosol]. Folate Transport by Oat1, encoded by SLC22A6.
- 3 Sodium [extracellular space] + 2-Oxoglutarate [extracellular space] <-> 2-Oxoglutarate [cytosol] + 3 Sodium [cytosol]. Akg Transport via Sodium Symport, encoded by SLC13A3 or SLC13A3. PMID 10099705, 10794676.
- 2-Oxoglutarate [cytosol] + Pyruvate [extracellular space] <-> Pyruvate [cytosol] + 2-Oxoglutarate [extracellular space]. Major Facilitator (Mfs) Tcdb:2.A.1.13.1, encoded by SLC16A1. PMID 12739169.
- Sodium [extracellular space] + 2-Oxoglutarate [extracellular space] -> 2-Oxoglutarate [cytosol] + Sodium [cytosol]. Tcdb:2.A.29.2.4 Tcdb:2.A.29.16.1, encoded by SLC25A19 or SLC25A21. PMID 11287335, 11327718.
- Acetate [cytosol] + 2-Oxoglutarate [extracellular space] <-> 2-Oxoglutarate [cytosol] + Acetate [extracellular space]. Major Facilitator (Mfs) Tcdb:2.A.1.13.1, encoded by SLC16A1. PMID 12739169.
- H+ [extracellular space] + Acetate [extracellular space] <-> H+ [cytosol] + Acetate [cytosol]. Acetate Reversible Transport via Proton Symport, no gene assigned. PMID 9651205.
- Acetoacetate [cytosol] + Acetate [extracellular space] <-> Acetate [cytosol] + Acetoacetate [extracellular space]. Major Facilitator (Mfs) Tcdb:2.A.1.13.1, encoded by SLC16A1. PMID 12739169.
- 2-Hydroxybutyrate [cytosol] + Acetate [extracellular space] <-> 2-Hydroxybutyrate [extracellular space] + Acetate [cytosol]. Major Facilitator (Mfs) Tcdb:2.A.1.13.1, encoded by SLC16A1. PMID 12739169.
- H+ [extracellular space] + 2-Hydroxybutyrate [extracellular space] <-> H+ [cytosol] + 2-Hydroxybutyrate [cytosol]. 2-Hydroxybutyrate Symport with Proton, encoded by SLC16A3 or SLC16A7 or SLC16A1. PMID 10510291, 11101640, 12739169, 7835905, 8476015, 9425115, 9508842, 9649795, 9786900, 9824713.
- 2-Hydroxybutyrate [extracellular space] + Acetoacetate [cytosol] <-> 2-Hydroxybutyrate [cytosol] + Acetoacetate [extracellular space]. Major Facilitator (Mfs) Tcdb:2.A.1.13.1, encoded by SLC16A1. PMID 12739169.
- 2-Hydroxybutyrate [cytosol] + Pyruvate [extracellular space] <-> Pyruvate [cytosol] + 2-Hydroxybutyrate [extracellular space]. Major Facilitator (Mfs) Tcdb:2.A.1.13.1, encoded by SLC16A1. PMID 12739169.
- 2-Hydroxybutyrate [cytosol] + Formate [extracellular space] <-> 2-Hydroxybutyrate [extracellular space] + Formate [cytosol]. Major Facilitator (Mfs) Tcdb:2.A.1.13.1, encoded by SLC16A1. PMID 12739169.
- 2-Hydroxybutyrate [cytosol] + Propionate [extracellular space] <-> 2-Hydroxybutyrate [extracellular space] + Propionate [cytosol]. Major Facilitator (Mfs) Tcdb:2.A.1.13.1, encoded by SLC16A1. PMID 12739169.
- 2-Hydroxybutyrate [cytosol] + (S)-Lactate [extracellular space] <-> 2-Hydroxybutyrate [extracellular space] + (S)-Lactate [cytosol]. Major Facilitator (Mfs) Tcdb:2.A.1.13.1, encoded by SLC16A1. PMID 12739169.
- 2-Hydroxybutyrate [cytosol] + Butyrate [extracellular space] <-> 2-Hydroxybutyrate [extracellular space] + Butyrate [cytosol]. Major Facilitator (Mfs) Tcdb:2.A.1.13.1, encoded by SLC16A1. PMID 12739169.
- 2-Hydroxybutyrate [cytosol] + All-Trans-Retinoate [extracellular space] <-> 2-Hydroxybutyrate [extracellular space] + All-Trans-Retinoate [cytosol]. Major Facilitator (Mfs) Tcdb:2.A.1.13.1, encoded by SLC16A1. PMID 12739169.
- 2-Hydroxybutyrate [cytosol] + 2-Oxoglutarate [extracellular space] <-> 2-Oxoglutarate [cytosol] + 2-Hydroxybutyrate [extracellular space]. Major Facilitator (Mfs) Tcdb:2.A.1.13.1, encoded by SLC16A1. PMID 12739169.
- 2-Hydroxybutyrate [cytosol] + (R)-3-Hydroxybutyrate [extracellular space] <-> 2-Hydroxybutyrate [extracellular space] + (R)-3-Hydroxybutyrate [cytosol]. Major Facilitator (Mfs) Tcdb:2.A.1.13.1, encoded by SLC16A1. PMID 12739169.
- H+ [extracellular space] + (R)-3-Hydroxybutyrate [extracellular space] <-> H+ [cytosol] + (R)-3-Hydroxybutyrate [cytosol]. (R)-3-Hydroxybutanoate Transport via H+ Symport, no gene assigned. PMID 1408469, 16380372.
- (R)-3-Hydroxybutyrate [cytosol] + Pyruvate [extracellular space] <-> Pyruvate [cytosol] + (R)-3-Hydroxybutyrate [extracellular space]. Major Facilitator (Mfs) Tcdb:2.A.1.13.1, encoded by SLC16A1. PMID 12739169.
- 2-Oxoglutarate [extracellular space] + (R)-3-Hydroxybutyrate [cytosol] <-> 2-Oxoglutarate [cytosol] + (R)-3-Hydroxybutyrate [extracellular space]. Major Facilitator (Mfs) Tcdb:2.A.1.13.1, encoded by SLC16A1. PMID 12739169.
- 2-Oxoglutarate [extracellular space] + Formate [cytosol] <-> 2-Oxoglutarate [cytosol] + Formate [extracellular space]. Major Facilitator (Mfs) Tcdb:2.A.1.13.1, encoded by SLC16A1. PMID 12739169.
- Propionate [cytosol] + 2-Oxoglutarate [extracellular space] <-> 2-Oxoglutarate [cytosol] + Propionate [extracellular space]. Major Facilitator (Mfs) Tcdb:2.A.1.13.1, encoded by SLC16A1. PMID 12739169.
- Acetoacetate [cytosol] + 2-Oxoglutarate [extracellular space] <-> 2-Oxoglutarate [cytosol] + Acetoacetate [extracellular space]. Major Facilitator (Mfs) Tcdb:2.A.1.13.1, encoded by SLC16A1. PMID 12739169.
- Acetoacetate [cytosol] + Pyruvate [extracellular space] <-> Pyruvate [cytosol] + Acetoacetate [extracellular space]. Major Facilitator (Mfs) Tcdb:2.A.1.13.1, encoded by SLC16A1. PMID 12739169.
- Acetoacetate [cytosol] + Formate [extracellular space] <-> Formate [cytosol] + Acetoacetate [extracellular space]. Major Facilitator (Mfs) Tcdb:2.A.1.13.1, encoded by SLC16A1. PMID 12739169.
- Acetoacetate [cytosol] + Propionate [extracellular space] <-> Propionate [cytosol] + Acetoacetate [extracellular space]. Major Facilitator (Mfs) Tcdb:2.A.1.13.1, encoded by SLC16A1. PMID 12739169.
- Acetoacetate [cytosol] + (S)-Lactate [extracellular space] <-> (S)-Lactate [cytosol] + Acetoacetate [extracellular space]. Major Facilitator (Mfs) Tcdb:2.A.1.13.1, encoded by SLC16A1. PMID 12739169.
- Acetoacetate [cytosol] + All-Trans-Retinoate [extracellular space] <-> All-Trans-Retinoate [cytosol] + Acetoacetate [extracellular space]. Major Facilitator (Mfs) Tcdb:2.A.1.13.1, encoded by SLC16A1. PMID 12739169.
- Butyrate [cytosol] + Acetoacetate [extracellular space] <-> Acetoacetate [cytosol] + Butyrate [extracellular space]. Major Facilitator (Mfs) Tcdb:2.A.1.13.1, encoded by SLC16A1. PMID 12739169.
- (R)-3-Hydroxybutyrate [cytosol] + Acetoacetate [extracellular space] <-> Acetoacetate [cytosol] + (R)-3-Hydroxybutyrate [extracellular space]. Major Facilitator (Mfs) Tcdb:2.A.1.13.1, encoded by SLC16A1. PMID 12739169.
- H+ [extracellular space] + Acetoacetate [extracellular space] <-> H+ [cytosol] + Acetoacetate [cytosol]. Acetoacetate Transport via Proton Symport, encoded by SLC16A1 or SLC16A7. PMID 10510291, 11101640, 12739169, 7835905, 8476015, 9425115, 9508842, 9649795, 9786900, 9824713. originally named AACTP NCD
- Acetate [extracellular space] + (R)-3-Hydroxybutyrate [cytosol] <-> Acetate [cytosol] + (R)-3-Hydroxybutyrate [extracellular space]. Major Facilitator (Mfs) Tcdb:2.A.1.13.1, encoded by SLC16A1. PMID 12739169.
- Acetate [cytosol] + Pyruvate [extracellular space] <-> Pyruvate [cytosol] + Acetate [extracellular space]. Major Facilitator (Mfs) Tcdb:2.A.1.13.1, encoded by SLC16A1. PMID 12739169.
- Sodium [extracellular space] + Acetate [extracellular space] -> Sodium [cytosol] + Acetate [cytosol]. Active Transport, no gene assigned. PMID 12107270, 12739169, 12829793, 17245649, 18375207, 8476015, 8557697, 9786900.
- Acetate [extracellular space] + Formate [cytosol] <-> Acetate [cytosol] + Formate [extracellular space]. Major Facilitator (Mfs) Tcdb:2.A.1.13.1, encoded by SLC16A1. PMID 12739169.
- Acetate [extracellular space] + Propionate [cytosol] <-> Acetate [cytosol] + Propionate [extracellular space]. Major Facilitator (Mfs) Tcdb:2.A.1.13.1, encoded by SLC16A1. PMID 12739169.
- Acetate [extracellular space] + (S)-Lactate [cytosol] <-> Acetate [cytosol] + (S)-Lactate [extracellular space]. Major Facilitator (Mfs) Tcdb:2.A.1.13.1, encoded by SLC16A1. PMID 12739169.
- Acetate [extracellular space] + Butyrate [cytosol] <-> Acetate [cytosol] + Butyrate [extracellular space]. Major Facilitator (Mfs) Tcdb:2.A.1.13.1, encoded by SLC16A1. PMID 12739169.
- Acetate [extracellular space] + All-Trans-Retinoate [cytosol] <-> Acetate [cytosol] + All-Trans-Retinoate [extracellular space]. Major Facilitator (Mfs) Tcdb:2.A.1.13.1, encoded by SLC16A1. PMID 12739169.
- All-Trans-Retinoate [cytosol] <-> All-Trans-Retinoate [extracellular space]. Retinoic Acid Transport, no gene assigned. PMID 8630327.
- All-Trans-Retinoate [cytosol] + Pyruvate [extracellular space] <-> Pyruvate [cytosol] + All-Trans-Retinoate [extracellular space]. Major Facilitator (Mfs) Tcdb:2.A.1.13.1, encoded by SLC16A1. PMID 12739169.
- Formate [cytosol] + Pyruvate [extracellular space] <-> Pyruvate [cytosol] + Formate [extracellular space]. Major Facilitator (Mfs) Tcdb:2.A.1.13.1, encoded by SLC16A1. PMID 12739169.
- Propionate [cytosol] + Formate [extracellular space] <-> Formate [cytosol] + Propionate [extracellular space]. Major Facilitator (Mfs) Tcdb:2.A.1.13.1, encoded by SLC16A1. PMID 12739169.
- Formate [extracellular space] + (S)-Lactate [cytosol] <-> Formate [cytosol] + (S)-Lactate [extracellular space]. Major Facilitator (Mfs) Tcdb:2.A.1.13.1, encoded by SLC16A1. PMID 12739169.
- Butyrate [cytosol] + Formate [extracellular space] <-> Formate [cytosol] + Butyrate [extracellular space]. Major Facilitator (Mfs) Tcdb:2.A.1.13.1, encoded by SLC16A1. PMID 12739169.
- Butyrate [cytosol] + Pyruvate [extracellular space] <-> Pyruvate [cytosol] + Butyrate [extracellular space]. Major Facilitator (Mfs) Tcdb:2.A.1.13.1, encoded by SLC16A1. PMID 12739169.
- 2-Oxoglutarate [extracellular space] + Butyrate [cytosol] <-> 2-Oxoglutarate [cytosol] + Butyrate [extracellular space]. Major Facilitator (Mfs) Tcdb:2.A.1.13.1, encoded by SLC16A1. PMID 12739169.
- 2-Oxoglutarate [extracellular space] + (S)-Lactate [cytosol] <-> 2-Oxoglutarate [cytosol] + (S)-Lactate [extracellular space]. Major Facilitator (Mfs) Tcdb:2.A.1.13.1, encoded by SLC16A1. PMID 12739169.
- 2-Oxoglutarate [extracellular space] + All-Trans-Retinoate [cytosol] <-> 2-Oxoglutarate [cytosol] + All-Trans-Retinoate [extracellular space]. Major Facilitator (Mfs) Tcdb:2.A.1.13.1, encoded by SLC16A1. PMID 12739169.
- 2-Oxoglutarate [cytosol] + Kynurenic Acid [extracellular space] <-> 2-Oxoglutarate [extracellular space] + Kynurenic Acid [cytosol]. Transport of Kynurenic Acid, encoded by SLC22A6 or SLC22A8.
- 2-Oxoadipate [cytosol] + 2-Oxoglutarate [extracellular space] <-> 2-Oxoglutarate [cytosol] + 2-Oxoadipate [extracellular space]. Transport of 2-Oxoadipate by Alpha-Ketoglutarate Antiport, no gene assigned. similar transport mechanism for mitochondrial transport of 2-oxoadipate, EntrezGene ID: 89874
- Homovanillate [cytosol] + 2-Oxoglutarate [extracellular space] <-> 2-Oxoglutarate [cytosol] + Homovanillate [extracellular space]. Transport of Homovanillate by Oat3, encoded by SLC22A8. PMID 11967025, 12679720, 21865262.
- 2-Oxoglutarate [extracellular space] + 3-Hydroxy-Glutarate [cytosol] <-> 2-Oxoglutarate [cytosol] + 3-Hydroxy-Glutarate [extracellular space]. Transport of 3-Hydroxy-Glutarate, Extracellular, Antiport, encoded by SLC22A8. Last but not least, to increase the efflux of Glutaric acid (GA) and 3-hydroxyglutaric acids (3-OH-GA) from the CNS compartment trans-stimulation of specific transporters, such as OAT3 (Ohtsuki et al. 2002
- 2-Oxoglutarate [extracellular space] + 2-Hydroxy-Glutarate [cytosol] <-> 2-Oxoglutarate [cytosol] + 2-Hydroxy-Glutarate [extracellular space]. Transport of 2-Hydroxy-Glutarate, Extracellular, Antiport, encoded by SLC22A8. Last but not least, to increase the efflux of Glutaric acid (GA) and 3-hydroxyglutaric acids (3-OH-GA) from the CNS compartment trans-stimulation of specific transporters, such as OAT3 (Ohtsuki et al. 2002
- 2-Oxoglutarate [extracellular space] + Glutarate [cytosol] <-> 2-Oxoglutarate [cytosol] + Glutarate [extracellular space]. Transport of Glutarate, Extracellular, Antiport, encoded by SLC22A8. Last but not least, to increase the efflux of Glutaric acid (GA) and 3-hydroxyglutaric acids (3-OH-GA) from the CNS compartment trans-stimulation of specific transporters, such as OAT3 (Ohtsuki et al. 2002
- 2-Oxoglutarate [cytosol] + 5-Hydroxytryptophol [extracellular space] <-> 2-Oxoglutarate [extracellular space] + 5-Hydroxytryptophol [cytosol]. Transport by Oat1/Oat3 into Extracellular Space, encoded by SLC22A6 or SLC22A8. PMID 14737013. Neurotransmitter metabolites, namely, 5-methoxyindole-3-acetic acid (5-MI-3-AA), homovanillic acid (HVA), vanilmandelic acid (VMA), 3,4-dihydroxyphenylacetic acid (DOPAC), 5-hydroxyindole-3-acetic acid (5-HI-3-AA), N-acetyl-5-hydroxytryptamine (NA-5-HTT), melatonin, 5-methoxytryptamine (5-MTT), 3,4-dihidroxymandelic acid (DHMA), 5-hydroxytryptophol, and 5-methoxytryptophol (5-MTP), but not methanephrine (MN), normethanephrine (NMN), and 3-methyltyramine (3-MT), at 2 mM, inhibited para-aminohippuric acid uptake mediated by hOAT1. On the other hand, melatonin, 5-MI-3-AA, NA-5-HTT, 5-MTT, 5-MTP, 
- 2-Oxoglutarate [cytosol] + 3Beta-Hydroxyandrost-5-En-17-One 3-Sulfate [extracellular space] -> 2-Oxoglutarate [extracellular space] + 3Beta-Hydroxyandrost-5-En-17-One 3-Sulfate [cytosol]. HMR 9623, encoded by SLC22A7 or SLC22A11.
- 2-Oxoglutarate [cytosol] + Estrone 3-Sulfate [extracellular space] -> 2-Oxoglutarate [extracellular space] + Estrone 3-Sulfate [cytosol]. HMR 9624, encoded by SLC22A7 or SLC22A11.
- Kynurenic Acid [extracellular space] <-> Kynurenic Acid [cytosol]. Transport of Kynurenic Acid, no gene assigned.
- Formate [extracellular space] + All-Trans-Retinoate [cytosol] <-> Formate [cytosol] + All-Trans-Retinoate [extracellular space]. Major Facilitator (Mfs) Tcdb:2.A.1.13.1, encoded by SLC16A1. PMID 12739169.
- (R)-3-Hydroxybutyrate [cytosol] + Formate [extracellular space] <-> (R)-3-Hydroxybutyrate [extracellular space] + Formate [cytosol]. Major Facilitator (Mfs) Tcdb:2.A.1.13.1, encoded by SLC16A1. PMID 12739169.
- (R)-3-Hydroxybutyrate [cytosol] + Propionate [extracellular space] <-> Propionate [cytosol] + (R)-3-Hydroxybutyrate [extracellular space]. Major Facilitator (Mfs) Tcdb:2.A.1.13.1, encoded by SLC16A1. PMID 12739169.
- (R)-3-Hydroxybutyrate [cytosol] + (S)-Lactate [extracellular space] <-> (R)-3-Hydroxybutyrate [extracellular space] + (S)-Lactate [cytosol]. Major Facilitator (Mfs) Tcdb:2.A.1.13.1, encoded by SLC16A1. PMID 12739169.
- (R)-3-Hydroxybutyrate [cytosol] + Butyrate [extracellular space] <-> (R)-3-Hydroxybutyrate [extracellular space] + Butyrate [cytosol]. Major Facilitator (Mfs) Tcdb:2.A.1.13.1, encoded by SLC16A1. PMID 12739169.
- (R)-3-Hydroxybutyrate [cytosol] + All-Trans-Retinoate [extracellular space] <-> (R)-3-Hydroxybutyrate [extracellular space] + All-Trans-Retinoate [cytosol]. Major Facilitator (Mfs) Tcdb:2.A.1.13.1, encoded by SLC16A1. PMID 12739169.
- All-Trans-Retinoate [cytosol] + Propionate [extracellular space] <-> Propionate [cytosol] + All-Trans-Retinoate [extracellular space]. Major Facilitator (Mfs) Tcdb:2.A.1.13.1, encoded by SLC16A1. PMID 12739169.
- Propionate [cytosol] + Pyruvate [extracellular space] <-> Pyruvate [cytosol] + Propionate [extracellular space]. Major Facilitator (Mfs) Tcdb:2.A.1.13.1, encoded by SLC16A1. PMID 12739169.
- (S)-Lactate [cytosol] + Propionate [extracellular space] <-> Propionate [cytosol] + (S)-Lactate [extracellular space]. Major Facilitator (Mfs) Tcdb:2.A.1.13.1, encoded by SLC16A1. PMID 12739169.
- (S)-Lactate [cytosol] + Pyruvate [extracellular space] <-> Pyruvate [cytosol] + (S)-Lactate [extracellular space]. Major Facilitator (Mfs) Tcdb:2.A.1.13.1, encoded by SLC16A1. PMID 12739169.
- Butyrate [cytosol] + (S)-Lactate [extracellular space] <-> (S)-Lactate [cytosol] + Butyrate [extracellular space]. Major Facilitator (Mfs) Tcdb:2.A.1.13.1, encoded by SLC16A1. PMID 12739169.
- Butyrate [cytosol] + Propionate [extracellular space] <-> Propionate [cytosol] + Butyrate [extracellular space]. Major Facilitator (Mfs) Tcdb:2.A.1.13.1, encoded by SLC16A1. PMID 12739169.
- All-Trans-Retinoate [cytosol] + Butyrate [extracellular space] <-> Butyrate [cytosol] + All-Trans-Retinoate [extracellular space]. Major Facilitator (Mfs) Tcdb:2.A.1.13.1, encoded by SLC16A1. PMID 12739169.
- Sodium [extracellular space] + Butyrate [extracellular space] <-> Sodium [cytosol] + Butyrate [cytosol]. Butyrate Transport by Smct1, encoded by SLC5A8.
- H+ [extracellular space] + Butyrate [extracellular space] <-> H+ [cytosol] + Butyrate [cytosol]. Butyrate Transport via Proton Symport, Reversible, encoded by SLC16A1. PMID 10510291, 11827462, 12739169, 7835905, 8476015, 9508842, 9649795, 9824713.
- All-Trans-Retinoate [cytosol] + (S)-Lactate [extracellular space] <-> All-Trans-Retinoate [extracellular space] + (S)-Lactate [cytosol]. Major Facilitator (Mfs) Tcdb:2.A.1.13.1, encoded by SLC16A1. PMID 12739169.
- Sodium [extracellular space] + (S)-Lactate [extracellular space] <-> Sodium [cytosol] + (S)-Lactate [cytosol]. Lactate Transport by Smct1, encoded by SLC5A8. PMID 8476015, 9425115.
- (S)-Lactate [extracellular space] + 15-Keto-Prostaglandin F2A [cytosol] <-> (S)-Lactate [cytosol] + 15-Keto-Prostaglandin F2A [extracellular space]. Transport of 15-Keto-Prostaglandin F2A, Lactate Antiport, no gene assigned. PMID 11997326.
- (S)-Lactate [extracellular space] + Prostaglandin J2 [cytosol] <-> (S)-Lactate [cytosol] + Prostaglandin J2 [extracellular space]. Transport of Prostaglandin J2, Lactate Antiport, no gene assigned. PMID 11997326.
- Prostaglandin J2 [cytosol] <-> Prostaglandin J2 [extracellular space]. Transport of Prostaglandin J2, Diffusion, no gene assigned. no evidence for such reaction,diffusion is assumed.
- (S)-Lactate [extracellular space] + 6-Oxo-Prostaglandin F1Alpha [cytosol] <-> (S)-Lactate [cytosol] + 6-Oxo-Prostaglandin F1Alpha [extracellular space]. Transport of 6-Oxo-Prostaglandin F1Alpha, Lactate Antiport, no gene assigned. PMID 11997326.
- (S)-Lactate [extracellular space] + 15-Deoxy-Pgd2 [cytosol] <-> (S)-Lactate [cytosol] + 15-Deoxy-Pgd2 [extracellular space]. Transport of 15-Deoxy-Pgd2, Antiport with Lactate, no gene assigned. PMID 11997326.
- H+ [extracellular space] + (S)-Lactate [extracellular space] <-> H+ [cytosol] + (S)-Lactate [cytosol]. L-Lactate Reversible Transport via Proton Symport, encoded by SLC16A7 or SLC16A8 or SLC16A1 or SLC16A3 or BSG. PMID 10493836, 10510291, 11101640, 11827462, 12739169, 7835905, 8476015, 9425115, 9508842, 9649795, 9786900, 9824713.
- Urate [extracellular space] + (S)-Lactate [cytosol] -> Urate [cytosol] + (S)-Lactate [extracellular space]. HMR 9622, encoded by SLC22A12.
- Urate [cytosol] -> Urate [extracellular space]. Urate Export from Cytosol, no gene assigned.
- H2O [cytosol] + ATP [cytosol] + Urate [cytosol] -> H+ [cytosol] + ADP [cytosol] + Orthophosphate [cytosol] + Urate [extracellular space]. ATP-Binding Cassette (ABC) Tcdb:3.A.1.208.7 (EC 2.3.1.86), encoded by ABCC4. PMID 16586096.
- Sodium [extracellular space] + Propionate [extracellular space] <-> Sodium [cytosol] + Propionate [cytosol]. Propionate Transport by Smct1, encoded by SLC5A8.
- Sodium [extracellular space] + Pyruvate [extracellular space] <-> Pyruvate [cytosol] + Sodium [cytosol]. Pyruvate Transport by Smct1, encoded by SLC5A8.
- H+ [extracellular space] + Pyruvate [extracellular space] <-> H+ [cytosol] + Pyruvate [cytosol]. Transport of Pyruvate Reversible via Proton Symport, encoded by SLC16A3 or SLC16A7 or SLC16A1. PMID 10510291, 11101640, 12739169, 7835905, 8476015, 9425115, 9508842, 9649795, 9786900, 9824713.
- Folate [extracellular space] + Sulfate [cytosol] <-> Folate [cytosol] + Sulfate [extracellular space]. Folate Transport by Oats, encoded by SLC22A7 or SLC22A8 or SLC22A11.
- Oxalate [cytosol] + 2 Sulfate [extracellular space] -> Oxalate [extracellular space] + 2 Sulfate [cytosol]. Sulfate Transport via Oxalate Antiport (2:1), encoded by SLC26A6 or SLC26A6 or SLC26A6. PMID 12759755.
- 2 Sodium [extracellular space] + Sulfate [extracellular space] <-> 2 Sodium [cytosol] + Sulfate [cytosol]. Sulfate Transport via Sodium Symport, encoded by SLC13A4. PMID 10535998, 15607730.
- H2O [cytosol] + ATP [cytosol] + Sulfate [cytosol] -> H+ [cytosol] + ADP [cytosol] + Orthophosphate [cytosol] + Sulfate [extracellular space]. Active Transport (EC 4.1.3.6), no gene assigned. PMID 15297262.
- Bicarbonate [cytosol] + Sulfate [extracellular space] -> Bicarbonate [extracellular space] + Sulfate [cytosol]. Zinc (Zn2+)-Iron (Fe2+) Permease (Zip), Tcdb:2.A.53.2.2, encoded by SLC26A1. PMID 12759755.
- Bicarbonate [extracellular space] + Deoxycholate [cytosol] <-> Bicarbonate [cytosol] + Deoxycholate [extracellular space]. Transport of Deoxycholate, Antiport with Bicarbonate, no gene assigned. PMID 9334206. These data indicate that oatp-mediated taurocholate transport is Na+-independent, saturable, and accompanied by HCO3- exchange. We conclude that organic anion/base exchange is an important, potentially regulatable component of oatp function.
- Bicarbonate [cytosol] + Reduced Glutathione [cytosol] + Tauroursodeoxycholate [extracellular space] -> Bicarbonate [extracellular space] + Reduced Glutathione [extracellular space] + Tauroursodeoxycholate [cytosol]. Resistance-Nodulation-Cell Division (Rnd) Tcdb:2.A.60.1.14, encoded by SLCO1A2. PMID 11076394, 11076396, 14579113.
- Bicarbonate [extracellular space] + Taurodeoxycholic Acid [cytosol] <-> Bicarbonate [cytosol] + Taurodeoxycholic Acid [extracellular space]. Transport of Taurodeoxycholate, Antiport with Bicarbonate, no gene assigned. PMID 9334206. These data indicate that oatp-mediated taurocholate transport is Na+-independent, saturable, and accompanied by HCO3- exchange. We conclude that organic anion/base exchange is an important, potentially regulatable component of oatp function.
- Bicarbonate [cytosol] + Reduced Glutathione [cytosol] + Glycoursodeoxycholate [extracellular space] -> Bicarbonate [extracellular space] + Reduced Glutathione [extracellular space] + Glycoursodeoxycholate [cytosol]. Resistance-Nodulation-Cell Division (Rnd) Tcdb:2.A.60.1.14, encoded by SLCO1A2. PMID 11076394, 11076396, 14579113.
- Bicarbonate [extracellular space] + 5Beta-Cholestane-3Alpha,7Alpha,12Alpha,24S,25-Pentol [cytosol] <-> Bicarbonate [cytosol] + 5Beta-Cholestane-3Alpha,7Alpha,12Alpha,24S,25-Pentol [extracellular space]. Transport of 5Beta-Cholestane-3Alpha, 7Alpha, 12Alpha, 24S, 25-Pentol, Atiport with Bicarbonate, no gene assigned. PMID 9334206. These data indicate that oatp-mediated taurocholate transport is Na+-independent, saturable, and accompanied by HCO3- exchange. We conclude that organic anion/base exchange is an important, potentially regulatable component of oatp function.
- Bicarbonate [cytosol] + Taurochenodeoxycholate [extracellular space] + Glutathionyl-Leuc4 [cytosol] -> Bicarbonate [extracellular space] + Taurochenodeoxycholate [cytosol] + Glutathionyl-Leuc4 [extracellular space]. Resistance-Nodulation-Cell Division (Rnd) Tcdb:2.A.60.1.14, encoded by SLCO1A2. PMID 11076394, 11076396, 14579113.
- Bicarbonate [cytosol] + 12-Dehydrocholic acid; 12-Oxodeoxycholic acid; 12oxo-3alpha,7alpha-Dihydroxy-5beta-cholan-24-oic acid [extracellular space] <-> Bicarbonate [extracellular space] + 12-Dehydrocholic acid; 12-Oxodeoxycholic acid; 12oxo-3alpha,7alpha-Dihydroxy-5beta-cholan-24-oic acid [cytosol]. 12-Dehydrocholic acid transport via bicarbonate countertransport, encoded by SLCO1B3 or SLCO1B1 or SLC51B or SLC51A. PMID 25210150, 26579438. Members of the organic anion transporting polypeptide (OATP) family (OATP1B1 and OATP1B3 in humans) in one of the main transporters on the sinusoidal membrane of the hepatocytes.  The heteromeric organic solute transporter alpha-beta (OST?-OST?; SLC51A, SLC51B) is the major transporter on the basolateral membrane of the ileocytes and colonocytes. AH
- H2O [cytosol] + ATP [cytosol] + 12-Dehydrocholic acid; 12-Oxodeoxycholic acid; 12oxo-3alpha,7alpha-Dihydroxy-5beta-cholan-24-oic acid [cytosol] -> H+ [cytosol] + ADP [cytosol] + Orthophosphate [cytosol] + 12-Dehydrocholic acid; 12-Oxodeoxycholic acid; 12oxo-3alpha,7alpha-Dihydroxy-5beta-cholan-24-oic acid [extracellular space]. 12-Dehydrocholic acid ABC bile acid transporter, encoded by ABCC3 or ABCB11 or ABCC3 or ABCC3 or ABCC2 or ABCC4. PMID 25210150, 26579438, 23506869. The bile salt export pump (BSEP; ABCB11) is the major transporter on the canalicular membrane of the hepatocytes.  MRP3 and MRP4 also contribute. Bile acids in the ileocyte are exported across the apical membrane by MRP2 and across the basolateral membrane by MRP3. Colonocytes also have the MRP3 transporter. Note that affinity of MRP3 for unglucuronidated BAs is low. AH
- 2 Sodium [extracellular space] + 12-Dehydrocholic acid; 12-Oxodeoxycholic acid; 12oxo-3alpha,7alpha-Dihydroxy-5beta-cholan-24-oic acid [extracellular space] -> 2 Sodium [cytosol] + 12-Dehydrocholic acid; 12-Oxodeoxycholic acid; 12oxo-3alpha,7alpha-Dihydroxy-5beta-cholan-24-oic acid [cytosol]. 12-Dehydrocholic acid transport via sodium cotransport, encoded by SLC10A1 or SLC10A2. PMID 25210150, 26579438. The Na+-taurocholic acid co-transporting polypeptide (NTCP; SLC10A1) is one of the main transporters on the sinusoidal membrane of the hepatocytes. The apical sodium dependent bile acid transporter (ASBT; SLC10A2) is the major transporter on the brush border membrane of  the ileal enterocyte. AH
- Bicarbonate [cytosol] + 3-Dehydrochenodeoxychollyc acid; 7oxo-3alpha-hydroxy-5beta-cholan-24-oic acid [extracellular space] <-> Bicarbonate [extracellular space] + 3-Dehydrochenodeoxychollyc acid; 7oxo-3alpha-hydroxy-5beta-cholan-24-oic acid [cytosol]. 3-Dehydrochenodeoxycholic acid transport via bicarbonate countertransport, encoded by (SLCO1B3) or (SLCO1B1) or (SLC51B) or (SLC51A). PMID 25210150, 26579438. Members of the organic anion transporting polypeptide (OATP) family (OATP1B1 and OATP1B3 in humans) in one of the main transporters on the sinusoidal membrane of the hepatocytes.  The heteromeric organic solute transporter alpha-beta (OST?-OST?; SLC51A, SLC51B) is the major transporter on the basolateral membrane of the ileocytes and colonocytes. AH
- H2O [cytosol] + ATP [cytosol] + 3-Dehydrochenodeoxychollyc acid; 7oxo-3alpha-hydroxy-5beta-cholan-24-oic acid [cytosol] -> H+ [cytosol] + ADP [cytosol] + Orthophosphate [cytosol] + 3-Dehydrochenodeoxychollyc acid; 7oxo-3alpha-hydroxy-5beta-cholan-24-oic acid [extracellular space]. 3-Dehydrochenodeoxycholic acid ABC bile acid transporter, encoded by ABCC3 or ABCB11 or ABCC3 or ABCC3 or ABCC2 or ABCC4. PMID 25210150, 26579438, 23506869. The bile salt export pump (BSEP; ABCB11) is the major transporter on the canalicular membrane of the hepatocytes.  MRP3 and MRP4 also contribute. Bile acids in the ileocyte are exported across the apical membrane by MRP2 and across the basolateral membrane by MRP3. Colonocytes also have the MRP3 transporter. Note that affinity of MRP3 for unglucuronidated BAs is low. AH
- 2 Sodium [extracellular space] + 3-Dehydrochenodeoxychollyc acid; 7oxo-3alpha-hydroxy-5beta-cholan-24-oic acid [extracellular space] -> 2 Sodium [cytosol] + 3-Dehydrochenodeoxychollyc acid; 7oxo-3alpha-hydroxy-5beta-cholan-24-oic acid [cytosol]. 3-Dehydrochenodeoxycholic acid transport via sodium cotransport, encoded by (SLC10A1) or (SLC10A2). PMID 25210150, 26579438. The Na+-taurocholic acid co-transporting polypeptide (NTCP; SLC10A1) is one of the main transporters on the sinusoidal membrane of the hepatocytes. The apical sodium dependent bile acid transporter (ASBT; SLC10A2) is the major transporter on the brush border membrane of  the ileal enterocyte. AH
- Bicarbonate [cytosol] + 3-Dehydrocholic acid; 3oxo-7alpha,12alpha-Dihydroxy-5beta-cholan-24-oic acid [extracellular space] <-> Bicarbonate [extracellular space] + 3-Dehydrocholic acid; 3oxo-7alpha,12alpha-Dihydroxy-5beta-cholan-24-oic acid [cytosol]. 3-Dehydrocholic acid  transport via bicarbonate countertransport, encoded by (SLCO1B3) or (SLCO1B1) or (SLC51B) or (SLC51A). PMID 25210150, 26579438. Members of the organic anion transporting polypeptide (OATP) family (OATP1B1 and OATP1B3 in humans) in one of the main transporters on the sinusoidal membrane of the hepatocytes.  The heteromeric organic solute transporter alpha-beta (OST?-OST?; SLC51A, SLC51B) is the major transporter on the basolateral membrane of the ileocytes and colonocytes. AH
- H2O [cytosol] + ATP [cytosol] + 3-Dehydrocholic acid; 3oxo-7alpha,12alpha-Dihydroxy-5beta-cholan-24-oic acid [cytosol] -> H+ [cytosol] + ADP [cytosol] + Orthophosphate [cytosol] + 3-Dehydrocholic acid; 3oxo-7alpha,12alpha-Dihydroxy-5beta-cholan-24-oic acid [extracellular space]. 3-Dehydrocholic acid  ABC bile acid transporter, encoded by ABCC3 or ABCB11 or ABCC3 or ABCC3 or ABCC2 or ABCC4. PMID 25210150, 26579438, 23506869. The bile salt export pump (BSEP; ABCB11) is the major transporter on the canalicular membrane of the hepatocytes.  MRP3 and MRP4 also contribute. Bile acids in the ileocyte are exported across the apical membrane by MRP2 and across the basolateral membrane by MRP3. Colonocytes also have the MRP3 transporter. Note that affinity of MRP3 for unglucuronidated BAs is low. AH
- 2 Sodium [extracellular space] + 3-Dehydrocholic acid; 3oxo-7alpha,12alpha-Dihydroxy-5beta-cholan-24-oic acid [extracellular space] -> 2 Sodium [cytosol] + 3-Dehydrocholic acid; 3oxo-7alpha,12alpha-Dihydroxy-5beta-cholan-24-oic acid [cytosol]. 3-Dehydrocholic acid  transport via sodium cotransport, encoded by (SLC10A1) or (SLC10A2). PMID 25210150, 26579438. The Na+-taurocholic acid co-transporting polypeptide (NTCP; SLC10A1) is one of the main transporters on the sinusoidal membrane of the hepatocytes. The apical sodium dependent bile acid transporter (ASBT; SLC10A2) is the major transporter on the brush border membrane of  the ileal enterocyte. AH
- Bicarbonate [cytosol] + 3-dehydro-Deoxycholate [extracellular space] <-> Bicarbonate [extracellular space] + 3-dehydro-Deoxycholate [cytosol]. 3-dehydro-deoxycholic acid transport via bicarbonate countertransport, encoded by (SLCO1B3) or (SLCO1B1) or (SLC51B) or (SLC51A). PMID 25210150, 26579438. Members of the organic anion transporting polypeptide (OATP) family (OATP1B1 and OATP1B3 in humans) in one of the main transporters on the sinusoidal membrane of the hepatocytes.  The heteromeric organic solute transporter alpha-beta (OST?-OST?; SLC51A, SLC51B) is the major transporter on the basolateral membrane of the ileocytes and colonocytes. AH
- H2O [cytosol] + ATP [cytosol] + 3-dehydro-Deoxycholate [cytosol] -> H+ [cytosol] + ADP [cytosol] + Orthophosphate [cytosol] + 3-dehydro-Deoxycholate [extracellular space]. 3-dehydro-deoxycholic acid ABC bile acid transporter, encoded by ABCC3 or ABCB11 or ABCC3 or ABCC3 or ABCC2. PMID 25210150, 26579438. The bile salt export pump (BSEP; ABCB11) is the major transporter on the canalicular membrane of the hepatocytes.  Bile acids in the ileocyte are exported across the apical membrane by MRP2 and across the basolateral membrane by MRP3. Colonocytes also have the MRP3 transporter. Note that affinity of MRP3 for unglucuronidated BAs is low. AH
- 2 Sodium [extracellular space] + 3-dehydro-Deoxycholate [extracellular space] -> 2 Sodium [cytosol] + 3-dehydro-Deoxycholate [cytosol]. 3-dehydro-deoxycholic acid transport via sodium cotransport, encoded by (SLC10A1) or (SLC10A2). PMID 25210150, 26579438. The Na+-taurocholic acid co-transporting polypeptide (NTCP; SLC10A1) is one of the main transporters on the sinusoidal membrane of the hepatocytes. The apical sodium dependent bile acid transporter (ASBT; SLC10A2) is the major transporter on the brush border membrane of  the ileal enterocyte. AH
- Bicarbonate [cytosol] + 3-dehydro-Lithocholate [extracellular space] <-> Bicarbonate [extracellular space] + 3-dehydro-Lithocholate [cytosol]. 3-dehydro-lithocholic acid transport via bicarbonate countertransport, encoded by (SLCO1B3) or (SLCO1B1) or (SLC51B) or (SLC51A). PMID 25210150, 26579438. Members of the organic anion transporting polypeptide (OATP) family (OATP1B1 and OATP1B3 in humans) in one of the main transporters on the sinusoidal membrane of the hepatocytes.  The heteromeric organic solute transporter alpha-beta (OST?-OST?; SLC51A, SLC51B) is the major transporter on the basolateral membrane of the ileocytes and colonocytes. AH
- H2O [cytosol] + ATP [cytosol] + 3-dehydro-Lithocholate [cytosol] -> H+ [cytosol] + ADP [cytosol] + Orthophosphate [cytosol] + 3-dehydro-Lithocholate [extracellular space]. 3-dehydro-lithocholic acid ABC bile acid transporter, encoded by ABCC3 or ABCB11 or ABCC3 or ABCC3 or ABCC2. PMID 25210150, 26579438. The bile salt export pump (BSEP; ABCB11) is the major transporter on the canalicular membrane of the hepatocytes.  Bile acids in the ileocyte are exported across the apical membrane by MRP2 and across the basolateral membrane by MRP3. Colonocytes also have the MRP3 transporter. Note that affinity of MRP3 for unglucuronidated BAs is low. AH
- 2 Sodium [extracellular space] + 3-dehydro-Lithocholate [extracellular space] -> 2 Sodium [cytosol] + 3-dehydro-Lithocholate [cytosol]. 3-dehydro-lithocholic acid transport via sodium cotransport, encoded by (SLC10A1) or (SLC10A2). PMID 25210150, 26579438. The Na+-taurocholic acid co-transporting polypeptide (NTCP; SLC10A1) is one of the main transporters on the sinusoidal membrane of the hepatocytes. The apical sodium dependent bile acid transporter (ASBT; SLC10A2) is the major transporter on the brush border membrane of  the ileal enterocyte. AH
- Bicarbonate [cytosol] + 7-Dehydrochenodeoxycholic acid; 7oxo-3alpha-hydroxy-5beta-cholan-24-oic acid [extracellular space] <-> Bicarbonate [extracellular space] + 7-Dehydrochenodeoxycholic acid; 7oxo-3alpha-hydroxy-5beta-cholan-24-oic acid [cytosol]. 7-Dehydrochenodeoxycholic acid transport via bicarbonate countertransport, encoded by (SLCO1B3) or (SLCO1B1) or (SLC51B) or (SLC51A). PMID 25210150, 26579438. Members of the organic anion transporting polypeptide (OATP) family (OATP1B1 and OATP1B3 in humans) in one of the main transporters on the sinusoidal membrane of the hepatocytes.  The heteromeric organic solute transporter alpha-beta (OST?-OST?; SLC51A, SLC51B) is the major transporter on the basolateral membrane of the ileocytes and colonocytes. AH
- H2O [cytosol] + ATP [cytosol] + 7-Dehydrochenodeoxycholic acid; 7oxo-3alpha-hydroxy-5beta-cholan-24-oic acid [cytosol] -> H+ [cytosol] + ADP [cytosol] + Orthophosphate [cytosol] + 7-Dehydrochenodeoxycholic acid; 7oxo-3alpha-hydroxy-5beta-cholan-24-oic acid [extracellular space]. 7-Dehydrochenodeoxycholic acid ABC bile acid transporter, encoded by ABCC3 or ABCB11 or ABCC3 or ABCC3 or ABCC2 or ABCC4. PMID 25210150, 26579438, 23506869. The bile salt export pump (BSEP; ABCB11) is the major transporter on the canalicular membrane of the hepatocytes.  MRP3 and MRP4 also contribute. Bile acids in the ileocyte are exported across the apical membrane by MRP2 and across the basolateral membrane by MRP3. Colonocytes also have the MRP3 transporter. Note that affinity of MRP3 for unglucuronidated BAs is low. AH
- 2 Sodium [extracellular space] + 7-Dehydrochenodeoxycholic acid; 7oxo-3alpha-hydroxy-5beta-cholan-24-oic acid [extracellular space] -> 2 Sodium [cytosol] + 7-Dehydrochenodeoxycholic acid; 7oxo-3alpha-hydroxy-5beta-cholan-24-oic acid [cytosol]. 7-Dehydrochenodeoxycholic acid transport via sodium cotransport, encoded by (SLC10A1) or (SLC10A2). PMID 25210150, 26579438. The Na+-taurocholic acid co-transporting polypeptide (NTCP; SLC10A1) is one of the main transporters on the sinusoidal membrane of the hepatocytes. The apical sodium dependent bile acid transporter (ASBT; SLC10A2) is the major transporter on the brush border membrane of  the ileal enterocyte. AH
- Bicarbonate [cytosol] + 7-Dehydrocholic acid; 7-Oxodeoxycholic acid; 7oxo-3alpha,12alpha-Dihydroxy-5beta-cholan-24-oic acid [extracellular space] <-> Bicarbonate [extracellular space] + 7-Dehydrocholic acid; 7-Oxodeoxycholic acid; 7oxo-3alpha,12alpha-Dihydroxy-5beta-cholan-24-oic acid [cytosol]. 7-Dehydrocholic acid transport via bicarbonate countertransport, encoded by (SLCO1B3) or (SLCO1B1) or (SLC51B) or (SLC51A). PMID 25210150, 26579438. Members of the organic anion transporting polypeptide (OATP) family (OATP1B1 and OATP1B3 in humans) in one of the main transporters on the sinusoidal membrane of the hepatocytes.  The heteromeric organic solute transporter alpha-beta (OST?-OST?; SLC51A, SLC51B) is the major transporter on the basolateral membrane of the ileocytes and colonocytes. AH

Subsystem: Transport, extracellular